# Cardiolipin Biosynthesis CL(10:0/14:1(9Z)/18:1(9Z)/24:0) (SMP0003860, PW004658)

Organism: Saccharomyces cerevisiae
Category: Metabolite Pathway / Metabolic

## Description
The biosynthesis of cardiolipin (CL) begins in the endoplasmic reticulum. Glycerone phosphate interacts with an NADPH resulting in the release of NADP and glycerol 3-phosphate. Glycerol 3-phosphate reacts with glycerol-3-phosphate O-acyltransferase resulting in the release of 1-acyl-sn-glycerol 3-phosphate (lysophosphatidic acid or LysoPA). The resulting compound reacts with an acyl-CoA via lysophosphatidate acyltransferase, resulting in the release of a phosphatidic acid (PA or 1,2-diacyl-sn-glycerol 3-phosphate). Phosphatidic acid is transported to the mitochondrial outer membrane. Once in, it gets transported into the mitochondrial inner membrane. The phosphatidic acid reacts with cytidine triphosphate through a phosphatidate cytidyltransferase resulting in the release of a CDP-diacylglycerol (CDP-DG). The resulting compound reacts with a glycerol 3-phosphate through a CDP-diacylglycerol-glycerol-3-phosphate 3-phosphatidyltransferase resulting in the release of cytidine monophosphate and phosphatidylglycerophosphate (PGP). PGP reacts with phosphatidylglycerophosphatase GEP4 resulting in the release of phosphatidylglycerol (PG). PG reacts with a CDP-DG through a cardiolipin synthase resulting in the release of CL and cytidine monophosphate. Cardiolipin remodelling begins with the removal of an acyl chain to form 1-monolysocardiolipin (1-MLCL) via the lipase Cld1p. This is followed by the enzyme Taz1p transferring an acyl chain from a phospholipid (e.g. phosphatidylcholine) to reform cardiolipin.

## Proteins
Glycerol-3-phosphate O-acyltransferase 2 (GPT2, P36148); Glycerol-3-phosphate O-acyltransferase 1 (SCT1, P32784); acyl-CoA:lyso-phospholipid acyltransferase (ALE1, Q08548); Probable 1-acyl-sn-glycerol-3-phosphate acyltransferase (SLC1, P33333); Lipase 4 (TGL4, P36165); Lysophosphatidic acid:oleoyl-CoA acyltransferase 1 (LOA1, Q06508); Lipase 5 (TGL5, Q12043); CDP-diacylglycerol--glycerol-3-phosphate 3-phosphatidyltransferase (PGS1, P25578); Phosphatidate cytidylyltransferase, mitochondrial (TAM41, P53230); Phosphatidylglycerophosphatase GEP4, mitochondrial (GEP4, P38812); Protein UPS1, mitochondrial (UPS1, Q05776); Mitochondrial distribution and morphology protein 34 (MDM34, P53083); Phosphatidate cytidylyltransferase (CDS1, P38221); Mitochondrial distribution and morphology protein 35 (MDM35, O60200); Maintenance of mitochondrial morphology protein 1 (MMM1, P41800); Mitochondrial distribution and morphology protein 10 (MDM10, P18409); Mitochondrial distribution and morphology protein 12 (MDM12, Q92328); Cardiolipin synthase (CMP-forming) (CRD1, Q07560); lipase Cldp1 (CENPK1137D_3078, N1P9W4); transacylase Taz1p (CENPK1137D_1833, N1NWI7)

## Metabolites
(2E)-Hexadecenoyl-CoA; 1-MLCL(0:0/10:0/14:1(9Z)/18:1(9Z)); 1-palmitoylglycerol 3-phosphate; 2-MLCL(10:0/14:1(9Z)/18:1(9Z)/0:0); CDP-DG(10:0/14:1(9Z)); CDP-DG(18:1(9Z)/24:0); CL(10:0/14:1(9Z)/18:1(9Z)/24:0); Coenzyme A; Cytidine monophosphate; Cytidine triphosphate; Glycerol 3-phosphate; Glycerone phosphate; Hydrogen Ion; NADP; NADPH; PA(10:0/14:1(9Z)); PG(16:0/16:0); PGP(16:0/16:0); Palmityl-CoA; Phosphate; Pyrophosphate; Water

## Steps
1. Hydrogen Ion + Glycerone phosphate + NADPH => NADP + Glycerol 3-phosphate
2. (2E)-Hexadecenoyl-CoA + Glycerol 3-phosphate => Coenzyme A + 1-palmitoylglycerol 3-phosphate; catalyst: Glycerol-3-phosphate O-acyltransferase (GPT2, SCT1)
3. Palmityl-CoA + 1-palmitoylglycerol 3-phosphate => Coenzyme A + PA(10:0/14:1(9Z)); catalyst: oleoyl-CoA: lysophosphatidate acyltransferase (LOA1, ALE1, TGL4, SLC1, TGL5)
4. Transport: PA(10:0/14:1(9Z)) [Endoplasmic Reticulum] => PA(10:0/14:1(9Z)) [Mitochondrial Outer Membrane]; transporter: ERMES COMPLEX (MMM1, MDM12, MDM10, MDM34)
5. Transport: PA(10:0/14:1(9Z)) [Mitochondrial Outer Membrane] => PA(10:0/14:1(9Z)) [Inner Membrane]; transporter: Ups1/Mdm35p heterodimer (UPS1, MDM35)
6. Cytidine triphosphate + PA(10:0/14:1(9Z)) + Hydrogen Ion => CDP-DG(10:0/14:1(9Z)) + Pyrophosphate; catalyst: Phosphatidate cytidylyltransferase (CDS1, TAM41); EC 2.7.7.41
7. CDP-DG(10:0/14:1(9Z)) + Glycerol 3-phosphate => Cytidine monophosphate + PGP(16:0/16:0) + Hydrogen Ion; catalyst: CDP-diacylglycerol--glycerol-3-phosphate 3-phosphatidyltransferase (PGS1); EC 2.7.8.5
8. Water + PGP(16:0/16:0) => PG(16:0/16:0) + Phosphate; catalyst: Phosphatidylglycerophosphatase GEP4, mitochondrial (GEP4); EC 3.1.3.27
9. PG(16:0/16:0) + CDP-DG(18:1(9Z)/24:0) => Cytidine monophosphate + Hydrogen Ion + CL(10:0/14:1(9Z)/18:1(9Z)/24:0); catalyst: Cardiolipin synthase (CMP-forming) (CRD1); EC 2.7.8.41
10. CL(10:0/14:1(9Z)/18:1(9Z)/24:0) => CL(10:0/14:1(9Z)/18:1(9Z)/24:0) (the change is not specified)
11. CL(10:0/14:1(9Z)/18:1(9Z)/24:0) => 1-MLCL(0:0/10:0/14:1(9Z)/18:1(9Z)); catalyst: lipase Cldp1 (CENPK1137D_3078)
12. 1-MLCL(0:0/10:0/14:1(9Z)/18:1(9Z)) => 2-MLCL(10:0/14:1(9Z)/18:1(9Z)/0:0)
13. 2-MLCL(10:0/14:1(9Z)/18:1(9Z)/0:0) => 2-MLCL(10:0/14:1(9Z)/18:1(9Z)/0:0) (the change is not specified)
14. 2-MLCL(10:0/14:1(9Z)/18:1(9Z)/0:0) => CL(10:0/14:1(9Z)/18:1(9Z)/24:0); catalyst: transacylase Taz1p (CENPK1137D_1833)

## References
PMID 8196651, PMID 7961476, PMID 15210723, PMID 7476212, PMID 8789261, PMID 9169874, PMID 11544256, PMID 8196765, PMID 24374639, PMID 7608137, PMID 1332308, PMID 8972579, PMID 8203164